Pathway: Biosynthesis of secondary metabolites - Vreelandella venusta Y2 (part 2 of 3)
KEGG pathway hhh01110
Organism: Vreelandella venusta Y2 (Prokaryotes > Bacteria > other Gammaproteobacteria > Vreelandella)
The steps and any description are KEGG's general ones. This genome's genes are matched to them by orthology.
Only part of this genome's gene assignments is listed here.

[Menaquinone biosynthesis, chorismate (+ polyprenyl-PP) => menaquinol (module M00116, partly present)]
8. 1,4-Dihydroxy-2-naphthoate + all-trans-Polyprenyl diphosphate <=> Demethylmenaquinol. all-trans-Polyprenyl diphosphate + 1,4-Dihydroxy-2-naphthoate <=> Demethylmenaquinol + Diphosphate + CO2 (R10757, EC 2.5.1.74). Catalysed by 1,4-dihydroxy-2-naphthoate polyprenyltransferase: menA (CLM76_07735).
9. Demethylmenaquinol <=> Menaquinol. Demethylmenaquinol + S-Adenosyl-L-methionine <=> Menaquinol + S-Adenosyl-L-homocysteine (R09736, EC 2.1.1.163). Catalysed by demethylmenaquinone methyltransferase / 2-methoxy-6-polyprenyl-1,4-benzoquinol methylase: CLM76_02535.

[C5 isoprenoid biosynthesis, non-mevalonate pathway (module M00096, partly present)]
1. D-Glyceraldehyde 3-phosphate + Pyruvate <=> 1-Deoxy-D-xylulose 5-phosphate. Pyruvate + D-Glyceraldehyde 3-phosphate <=> 1-Deoxy-D-xylulose 5-phosphate + CO2 (R05636, EC 2.2.1.7). Catalysed by 1-deoxy-D-xylulose-5-phosphate synthase: CLM76_06570.
2. 1-Deoxy-D-xylulose 5-phosphate <=> 2-C-Methyl-D-erythritol 4-phosphate. 2-C-Methyl-D-erythritol 4-phosphate + NADP+ <=> 1-Deoxy-D-xylulose 5-phosphate + NADPH + H+ (R05688, EC 1.1.1.267). Catalysed by 1-deoxy-D-xylulose-5-phosphate reductoisomerase: CLM76_08525.
3. 2-C-Methyl-D-erythritol 4-phosphate <=> 4-(Cytidine 5'-diphospho)-2-C-methyl-D-erythritol. 2-C-Methyl-D-erythritol 4-phosphate + CTP <=> 4-(Cytidine 5'-diphospho)-2-C-methyl-D-erythritol + Diphosphate (R05633, EC 2.7.7.60). Catalysed by 2-C-methyl-D-erythritol 4-phosphate cytidylyltransferase: CLM76_01570.
4. 4-(Cytidine 5'-diphospho)-2-C-methyl-D-erythritol <=> 2-Phospho-4-(cytidine 5'-diphospho)-2-C-methyl-D-erythritol. 4-(Cytidine 5'-diphospho)-2-C-methyl-D-erythritol + ATP <=> 2-Phospho-4-(cytidine 5'-diphospho)-2-C-methyl-D-erythritol + ADP (R05634, EC 2.7.1.148). Catalysed by 4-diphosphocytidyl-2-C-methyl-D-erythritol kinase: CLM76_12365.
5. 2-Phospho-4-(cytidine 5'-diphospho)-2-C-methyl-D-erythritol <=> 2-C-Methyl-D-erythritol 2,4-cyclodiphosphate. 2-Phospho-4-(cytidine 5'-diphospho)-2-C-methyl-D-erythritol <=> 2-C-Methyl-D-erythritol 2,4-cyclodiphosphate + CMP (R05637, EC 4.6.1.12). Catalysed by 2-C-methyl-D-erythritol 2,4-cyclodiphosphate synthase: CLM76_01565.
6. 2-C-Methyl-D-erythritol 2,4-cyclodiphosphate <=> 1-Hydroxy-2-methyl-2-butenyl 4-diphosphate. 2-C-Methyl-D-erythritol 2,4-cyclodiphosphate + 2 Reduced ferredoxin <=> 1-Hydroxy-2-methyl-2-butenyl 4-diphosphate + H2O + 2 Oxidized ferredoxin (R08689, EC 1.17.7.1). Catalysed by (E)-4-hydroxy-3-methylbut-2-enyl-diphosphate synthase: CLM76_09100. Alternatively: 1-Hydroxy-2-methyl-2-butenyl 4-diphosphate + H2O + Oxidized flavodoxin <=> 2-C-Methyl-D-erythritol 2,4-cyclodiphosphate + Reduced flavodoxin (R10859, EC 1.17.7.3). Catalysed by (E)-4-hydroxy-3-methylbut-2-enyl-diphosphate synthase: CLM76_09100.
7. 1-Hydroxy-2-methyl-2-butenyl 4-diphosphate <=> Isopentenyl diphosphate. 1-Hydroxy-2-methyl-2-butenyl 4-diphosphate + 2 Reduced ferredoxin + 2 H+ <=> Isopentenyl diphosphate + 2 Oxidized ferredoxin + H2O (R05884, EC 1.17.7.4). Catalysed by 4-hydroxy-3-methylbut-2-en-1-yl diphosphate reductase: CLM76_03165.
8. Isopentenyl diphosphate <=> Dimethylallyl diphosphate. Reaction R01123.

[Lysine biosynthesis, DAP aminotransferase pathway, aspartate => lysine (module M00527, partly present)]
1. L-Aspartate <=> 4-Phospho-L-aspartate. Reaction R00480 (CLM76_09935), as in step 1 of module M00018.
2. 4-Phospho-L-aspartate <=> L-Aspartate 4-semialdehyde. Reaction R02291 (asd), as in step 2 of module M00018.
3. L-Aspartate 4-semialdehyde <=> (2S,4S)-4-Hydroxy-2,3,4,5-tetrahydrodipicolinate. L-Aspartate 4-semialdehyde + Pyruvate <=> (2S,4S)-4-Hydroxy-2,3,4,5-tetrahydrodipicolinate + H2O (R10147, EC 4.3.3.7). Catalysed by 4-hydroxy-tetrahydrodipicolinate synthase: CLM76_00510, CLM76_02415.
4. (2S,4S)-4-Hydroxy-2,3,4,5-tetrahydrodipicolinate <=> 2,3,4,5-Tetrahydrodipicolinate. 2,3,4,5-Tetrahydrodipicolinate + NAD+ + H2O <=> (2S,4S)-4-Hydroxy-2,3,4,5-tetrahydrodipicolinate + NADH + H+ (R04198, EC 1.17.1.8). Catalysed by 4-hydroxy-tetrahydrodipicolinate reductase: CLM76_03705. Alternatively: 2,3,4,5-Tetrahydrodipicolinate + NADP+ + H2O <=> (2S,4S)-4-Hydroxy-2,3,4,5-tetrahydrodipicolinate + NADPH + H+ (R04199, EC 1.17.1.8). Catalysed by 4-hydroxy-tetrahydrodipicolinate reductase: CLM76_03705.
5. 2,3,4,5-Tetrahydrodipicolinate <=> LL-2,6-Diaminoheptanedioate. Reaction R07613.
6. LL-2,6-Diaminoheptanedioate <=> meso-2,6-Diaminoheptanedioate (R02735, EC 5.1.1.7). Catalysed by diaminopimelate epimerase: CLM76_06260.
7. meso-2,6-Diaminoheptanedioate <=> L-Lysine. meso-2,6-Diaminoheptanedioate <=> L-Lysine + CO2 (R00451, EC 4.1.1.20). Catalysed by diaminopimelate decarboxylase: CLM76_01235, lysA (CLM76_06255).

[Ornithine-ammonia cycle (module M00978, partly present)]
1. Ammonia <=> L-Glutamine. ATP + L-Glutamate + Ammonia <=> ADP + Orthophosphate + L-Glutamine (R00253, EC 6.3.1.2). Catalysed by glutamine synthetase: glnA (CLM76_04120).
2. L-Glutamine <=> Carbamoyl phosphate. 2 ATP + L-Glutamine + HCO3- + H2O <=> 2 ADP + Orthophosphate + L-Glutamate + Carbamoyl phosphate (R00575, EC 6.3.5.5). Catalysed by carbamoyl-phosphate synthase large subunit: carB (CLM76_03695); carbamoyl-phosphate synthase small subunit: CLM76_03700.
3. Carbamoyl phosphate <=> L-Citrulline. Carbamoyl phosphate + L-Ornithine <=> Orthophosphate + L-Citrulline (R01398, EC 2.1.3.3). Catalysed by ornithine carbamoyltransferase: argF (CLM76_12780).
4. L-Citrulline <=> N-(L-Arginino)succinate. ATP + L-Citrulline + L-Aspartate <=> AMP + Diphosphate + N-(L-Arginino)succinate (R01954, EC 6.3.4.5). Catalysed by argininosuccinate synthase: CLM76_15855.
5. N-(L-Arginino)succinate <=> L-Arginine. N-(L-Arginino)succinate <=> Fumarate + L-Arginine (R01086, EC 4.3.2.1). Catalysed by argininosuccinate lyase: argH (CLM76_06245).
6. L-Arginine <=> CO2 + Ammonia. Reaction R13308.

[C10-C20 isoprenoid biosynthesis, bacteria (module M00364, partly present)]
1. Dimethylallyl diphosphate + Isopentenyl diphosphate <=> Geranyl diphosphate. Dimethylallyl diphosphate + Isopentenyl diphosphate <=> Diphosphate + Geranyl diphosphate (R01658, EC 2.5.1.1). Catalysed by geranylgeranyl diphosphate synthase, type II: CLM76_06575.
2. Geranyl diphosphate + Isopentenyl diphosphate <=> trans,trans-Farnesyl diphosphate. Geranyl diphosphate + Isopentenyl diphosphate <=> Diphosphate + trans,trans-Farnesyl diphosphate (R02003, EC 2.5.1.10). Catalysed by geranylgeranyl diphosphate synthase, type II: CLM76_06575.
3. trans,trans-Farnesyl diphosphate + Isopentenyl diphosphate <=> Geranylgeranyl diphosphate. trans,trans-Farnesyl diphosphate + Isopentenyl diphosphate <=> Diphosphate + Geranylgeranyl diphosphate (R02061, EC 2.5.1.29). Catalysed by geranylgeranyl diphosphate synthase, type II: CLM76_06575.

[Tyrosine biosynthesis, chorismate => arogenate => tyrosine (module M00040, partly present)]
1. Chorismate <=> Prephenate (R01715, EC 5.4.99.5). Catalysed by chorismate mutase / prephenate dehydratase: CLM76_15720.
2. Prephenate <=> L-Arogenate. Reaction R01731.
3. L-Arogenate <=> L-Tyrosine. L-Arogenate + NAD+ <=> L-Tyrosine + CO2 + NADH + H+ (R00732, EC 1.3.1.43). Catalysed by cyclohexadieny/prephenate dehydrogenase / 3-phosphoshikimate 1-carboxyvinyltransferase: CLM76_15715.

[Further reactions]
* 3-Oxo-OPC8-CoA <=> OPC6-CoA. OPC6-CoA + Acetyl-CoA <=> CoA + 3-Oxo-OPC8-CoA (R07891, EC 2.3.1.16). Catalysed by acetyl-CoA acyltransferase: CLM76_13120.
* 3-Oxo-OPC6-CoA <=> OPC4-CoA. OPC4-CoA + Acetyl-CoA <=> CoA + 3-Oxo-OPC6-CoA (R07895, EC 2.3.1.16). Catalysed by acetyl-CoA acyltransferase: CLM76_13120.
* 3-Oxo-OPC4-CoA <=> (+)-7-Isojasmonic acid CoA. (+)-7-Isojasmonic acid CoA + Acetyl-CoA <=> CoA + 3-Oxo-OPC4-CoA (R07899, EC 2.3.1.16). Catalysed by acetyl-CoA acyltransferase: CLM76_13120.
* Acetyl-CoA <=> Acetoacetyl-CoA. 2 Acetyl-CoA <=> CoA + Acetoacetyl-CoA (R00238, EC 2.3.1.16, 2.3.1.9). Catalysed by acetyl-CoA C-acetyltransferase: CLM76_03600, CLM76_12975, CLM76_13075; acetyl-CoA acyltransferase: CLM76_13120.
* (S)-3-Hydroxy-3-methylglutaryl-CoA <=> (R)-Mevalonate. (R)-Mevalonate + CoA + 2 NAD+ <=> (S)-3-Hydroxy-3-methylglutaryl-CoA + 2 NADH + 2 H+ (R02081, EC 1.1.1.88). Catalysed by hydroxymethylglutaryl-CoA reductase: CLM76_07470.
* trans-Anhydromevalonate 5-phosphate <=> Isopentenyl phosphate. trans-Anhydromevalonate 5-phosphate <=> Isopentenyl phosphate + CO2 (R12895, EC 4.1.1.126). Catalysed by flavin prenyltransferase: CLM76_13855.
* (5S,6S)-6-Amino-5-hydroxycyclohexa-1,3-diene-1-carboxylate <=> (1R,6S)-6-Amino-5-oxocyclohex-2-ene-1-carboxylate (R09707, EC 5.3.3.17). Catalysed by trans-2,3-dihydro-3-hydroxyanthranilate isomerase: CLM76_07855.
* D-Mannose 6-phosphate <=> D-Mannose 1-phosphate (R01818, EC 5.4.2.8). Catalysed by phosphomannomutase / phosphoglucomutase: CLM76_08400.
* D-Mannose 1-phosphate <=> GDP-mannose. GTP + D-Mannose 1-phosphate <=> Diphosphate + GDP-mannose (R00885, EC 2.7.7.13). Catalysed by mannose-1-phosphate guanylyltransferase: CLM76_11130.
* Uroporphyrinogen III <=> Precorrin 2. 2 S-Adenosyl-L-methionine + Uroporphyrinogen III <=> 2 S-Adenosyl-L-homocysteine + Precorrin 2 (R03194, EC 2.1.1.107). Catalysed by uroporphyrin-III C-methyltransferase: cobA (CLM76_10445), cobA (CLM76_14280); uroporphyrin-III C-methyltransferase: CLM76_06225.
* Indoleglycerol phosphate <=> Indole. Indoleglycerol phosphate <=> Indole + D-Glyceraldehyde 3-phosphate (R02340, EC 4.2.1.20). Catalysed by tryptophan synthase alpha chain: CLM76_00535, CLM76_14210; tryptophan synthase beta chain: trpB.
* L-Methionine <=> S-Adenosyl-L-methionine. Orthophosphate + Diphosphate + S-Adenosyl-L-methionine <=> ATP + L-Methionine + H2O (R00177, EC 2.5.1.6). Catalysed by S-adenosylmethionine synthetase: CLM76_05100.
* 2-[(2-Aminoethylcarbamoyl)methyl]-2-hydroxybutanedioate <=> 2-[(L-Alanin-3-ylcarbamoyl)methyl]-3-(2-aminoethylcarbamoyl)-2-hydroxypropanoate. ATP + 2-[(2-Aminoethylcarbamoyl)methyl]-2-hydroxybutanedioate + L-2,3-Diaminopropanoate <=> AMP + Diphosphate + 2-[(L-Alanin-3-ylcarbamoyl)methyl]-3-(2-aminoethylcarbamoyl)-2-hydroxypropanoate (R12311, EC 6.3.2.55). Catalysed by 2-[(L-alanin-3-ylcarbamoyl)methyl]-3-(2-aminoethylcarbamoyl)-2-hydroxypropanoate/diaminobutyryl-citryl-ethanolamine synthase: CLM76_01230.
* 2-[(L-Alanin-3-ylcarbamoyl)methyl]-3-(2-aminoethylcarbamoyl)-2-hydroxypropanoate <=> Staphyloferrin B. ATP + 2-[(L-Alanin-3-ylcarbamoyl)methyl]-3-(2-aminoethylcarbamoyl)-2-hydroxypropanoate + 2-Oxoglutarate <=> AMP + Diphosphate + Staphyloferrin B (R12312, EC 6.3.2.56). Catalysed by staphyloferrin B/achromobactin synthase: CLM76_01220.
* L-Serine <=> O-Acetyl-L-serine. L-Serine + Acetyl-CoA <=> O-Acetyl-L-serine + CoA (R00586, EC 2.3.1.30). Catalysed by serine O-acetyltransferase: cysE (CLM76_09140).
* Prephenate <=> Phenylpyruvate. Prephenate <=> Phenylpyruvate + H2O + CO2 (R01373, EC 4.2.1.51). Catalysed by chorismate mutase / prephenate dehydratase: CLM76_15720.
* Phenylpyruvate <=> L-Phenylalanine. L-Phenylalanine + 2-Oxoglutarate <=> Phenylpyruvate + L-Glutamate (R00694, EC 2.6.1.1, 2.6.1.9). Catalysed by aspartate aminotransferase: CLM76_14265; histidinol-phosphate aminotransferase: CLM76_02980, CLM76_09585.
* L-Arogenate <=> L-Phenylalanine. L-Arogenate <=> L-Phenylalanine + H2O + CO2 (R00691, EC 4.2.1.51). Catalysed by chorismate mutase / prephenate dehydratase: CLM76_15720.
* L-Glutamate + L-Cysteine => gamma-L-Glutamyl-L-cysteine. ATP + L-Glutamate + L-Cysteine <=> ADP + Orthophosphate + gamma-L-Glutamyl-L-cysteine (R00894, EC 6.3.2.2). Catalysed by glutamate---cysteine ligase: CLM76_17950.
* trans,trans-Farnesyl diphosphate <=> di-trans,poly-cis-Undecaprenyl diphosphate. trans,trans-Farnesyl diphosphate + 8 Isopentenyl diphosphate <=> di-trans,poly-cis-Undecaprenyl diphosphate + 8 Diphosphate (R06447, EC 2.5.1.31). Catalysed by undecaprenyl diphosphate synthase: uppS (CLM76_08515).
* trans,trans-Farnesyl diphosphate <=> all-trans-Octaprenyl diphosphate. trans,trans-Farnesyl diphosphate + 5 Isopentenyl diphosphate <=> all-trans-Octaprenyl diphosphate + 5 Diphosphate (R09248, EC 2.5.1.90). Catalysed by octaprenyl-diphosphate synthase: CLM76_03950.
* Acyl-carrier protein + Malonyl-CoA <=> Malonyl-[acyl-carrier protein]. Malonyl-CoA + Acyl-carrier protein <=> CoA + Malonyl-[acyl-carrier protein] (R01626, EC 2.3.1.39). Catalysed by [acyl-carrier-protein] S-malonyltransferase: fabD (CLM76_16695).
* Acetyl-CoA <=> Malonyl-CoA. ATP + Acetyl-CoA + HCO3- <=> ADP + Orthophosphate + Malonyl-CoA (R00742, EC 6.4.1.2). Catalysed by acetyl-CoA carboxylase, biotin carboxylase subunit: accC (CLM76_15890); acetyl-CoA carboxylase carboxyl transferase subunit alpha: CLM76_08575; acetyl-CoA carboxylase carboxyl transferase subunit beta: CLM76_14215; acetyl-CoA carboxylase biotin carboxyl carrier protein: accB (CLM76_15885).
* Acetaldehyde <=> Acetate. Acetaldehyde + NAD+ + H2O <=> Acetate + NADH + H+ (R00710, EC 1.2.1.3). Catalysed by aldehyde dehydrogenase (NAD+): CLM76_07590.
* Acetate <=> Acetyl-CoA. ATP + Acetate + CoA <=> AMP + Diphosphate + Acetyl-CoA (R00235, EC 6.2.1.1). Catalysed by acetyl-CoA synthetase: acs (CLM76_02340), CLM76_12985.
* Propanoyl-CoA + Acetyl-CoA <=> 2-Methylacetoacetyl-CoA. Propanoyl-CoA + Acetyl-CoA <=> CoA + 2-Methylacetoacetyl-CoA (R00927, EC 2.3.1.16). Catalysed by acetyl-CoA acyltransferase: CLM76_13120.
* Acetaldehyde <=> Acetate. Acetaldehyde + NADP+ + H2O <=> Acetate + NADPH + H+ (R00711, EC 1.2.1.-). Catalysed by aldehyde dehydrogenase: CLM76_01930.
* Malonyl-CoA <=> Dodecanoyl-[acyl-carrier protein]. Malonyl-CoA + Acetyl-CoA <=> Dodecanoyl-[acyl-carrier protein] (R11671). Catalysed by 3-oxoacyl-[acyl-carrier protein] reductase: CLM76_06895, fabG (CLM76_15955), fabG (CLM76_16690); [acyl-carrier-protein] S-malonyltransferase: fabD.
* L-Aspartate <=> Oxaloacetate. L-Aspartate + 2-Oxoglutarate <=> Oxaloacetate + L-Glutamate (R00355, EC 2.6.1.1). Catalysed by aspartate aminotransferase: CLM76_14265.
* Oxaloacetate <=> Phosphoenolpyruvate. ATP + Oxaloacetate <=> ADP + Phosphoenolpyruvate + CO2 (R00341, EC 4.1.1.49). Catalysed by phosphoenolpyruvate carboxykinase (ATP): CLM76_17970.
* Pyruvate <=> Phosphoenolpyruvate. ATP + Pyruvate + H2O <=> AMP + Phosphoenolpyruvate + Orthophosphate (R00199, EC 2.7.9.2). Catalysed by pyruvate, water dikinase: CLM76_14460.
* Pyruvate <=> Phosphoenolpyruvate. ATP + Pyruvate <=> ADP + Phosphoenolpyruvate (R00200, EC 2.7.1.40). Catalysed by pyruvate kinase: pyk (CLM76_02015), pyk (CLM76_13360).
* Pyruvate <=> Acetyl-CoA. Pyruvate + CoA + NAD+ <=> Acetyl-CoA + CO2 + NADH + H+ (R00209, EC 1.2.1.104). Catalysed by pyruvate dehydrogenase E1 component: aceE (CLM76_02380); dihydrolipoyl dehydrogenase: lpdA; pyruvate dehydrogenase E2 component (dihydrolipoyllysine-residue acetyltransferase): CLM76_02375.
* 4-Coumarate <=> 4-Hydroxystyrene. 4-Coumarate <=> 4-Hydroxystyrene + CO2 (R02952, EC 4.1.1.102). Catalysed by flavin prenyltransferase: CLM76_13855.
* Sinapyl alcohol <=> Syringyl lignin (R03919, EC 1.11.1.21). Catalysed by catalase-peroxidase: katG (CLM76_07320).
* (S)-4-Hydroxymandelate <=> 4-Hydroxyphenylglyoxylate. (S)-4-Hydroxymandelate + Oxygen <=> 4-Hydroxyphenylglyoxylate + Hydrogen peroxide (R06633, EC 1.1.3.46). Catalysed by 4-hydroxymandelate oxidase: CLM76_06065.
* 4-Hydroxyphenylglyoxylate <=> L-4-Hydroxyphenylglycine. 4-Hydroxyphenylglyoxylate + L-Tyrosine <=> L-4-Hydroxyphenylglycine + 3-(4-Hydroxyphenyl)pyruvate (R06626, EC 2.6.1.103). Catalysed by (S)-3,5-dihydroxyphenylglycine transaminase: CLM76_06050.
* L-Tyrosine <=> 3-(4-Hydroxyphenyl)pyruvate. L-Tyrosine + 2-Oxoglutarate <=> 3-(4-Hydroxyphenyl)pyruvate + L-Glutamate (R00734, EC 2.6.1.1, 2.6.1.9). Catalysed by aspartate aminotransferase: CLM76_14265; histidinol-phosphate aminotransferase: CLM76_02980, CLM76_09585.
* Coniferyl alcohol <=> Guaiacyl lignin (R02596, EC 1.11.1.21). Catalysed by catalase-peroxidase: katG.
* 4-Coumaryl alcohol <=> p-Hydroxyphenyl lignin (R04007, EC 1.11.1.21). Catalysed by catalase-peroxidase: katG.
* Dimethylallyl diphosphate <=> tRNA containing 6-isopentenyladenosine. Dimethylallyl diphosphate + tRNA adenine <=> Diphosphate + tRNA containing 6-isopentenyladenosine (R01122, EC 2.5.1.75). Catalysed by tRNA dimethylallyltransferase: CLM76_17230.
* Dimethylallyl diphosphate <=> 1-Hydroxy-2-methyl-2-butenyl 4-diphosphate. Dimethylallyl diphosphate + 2 Oxidized ferredoxin + H2O <=> 1-Hydroxy-2-methyl-2-butenyl 4-diphosphate + 2 Reduced ferredoxin + 2 H+ (R08210, EC 1.17.7.4). Catalysed by 4-hydroxy-3-methylbut-2-en-1-yl diphosphate reductase: CLM76_03165.
* Menaquinone <=> Menaquinol. Menaquinone + H+ + NADH <=> Menaquinol + NAD+ (R02964, EC 1.6.5.2). Catalysed by NAD(P)H dehydrogenase (quinone): CLM76_00320, CLM76_15180; NAD(P)H dehydrogenase (quinone): CLM76_14160.
* Phylloquinol <=> Phylloquinone. Phylloquinone + NADH + H+ <=> Phylloquinol + NAD+ (R03816, EC 1.6.5.2). Catalysed by NAD(P)H dehydrogenase (quinone): CLM76_00320, CLM76_15180; NAD(P)H dehydrogenase (quinone): CLM76_14160.
* L-Valine <=> 3-Methyl-2-oxobutanoic acid. L-Valine + Pyruvate <=> 3-Methyl-2-oxobutanoic acid + L-Alanine (R01215, EC 2.6.1.66). Catalysed by alanine-synthesizing transaminase: CLM76_11930.
* 2-Oxoglutarate <=> Succinyl-CoA. 2-Oxoglutarate + CoA + NAD+ <=> Succinyl-CoA + CO2 + NADH + H+ (R08549, EC 1.2.1.105). Catalysed by 2-oxoglutarate dehydrogenase E1 component: CLM76_11625; dihydrolipoyl dehydrogenase: lpdA; 2-oxoglutarate dehydrogenase E2 component (dihydrolipoamide succinyltransferase): CLM76_11630.
* L-Glutamate <=> 2-Oxoglutarate. 2 L-Glutamate + NADP+ <=> L-Glutamine + 2-Oxoglutarate + NADPH + H+ (R00114, EC 1.4.1.13). Catalysed by glutamate synthase (NADPH) large chain: CLM76_09880; glutamate synthase (NADPH) small chain: CLM76_09885.
* L-Glutamate <=> L-Glutamyl 5-phosphate. ATP + L-Glutamate <=> ADP + L-Glutamyl 5-phosphate (R00239, EC 2.7.2.11). Catalysed by glutamate 5-kinase: CLM76_03930.
* L-Glutamate <=> N-Acetyl-L-glutamate. Acetyl-CoA + L-Glutamate <=> CoA + N-Acetyl-L-glutamate (R00259, EC 2.3.1.1). Catalysed by glutamate N-acetyltransferase / amino-acid N-acetyltransferase: CLM76_16805; amino-acid N-acetyltransferase: CLM76_10105.
* N-Acetyl-L-glutamate <=> N-Acetyl-L-glutamate 5-phosphate. ATP + N-Acetyl-L-glutamate <=> ADP + N-Acetyl-L-glutamate 5-phosphate (R02649, EC 2.7.2.8). Catalysed by acetylglutamate kinase: argB (CLM76_08395).
* L-Glutamate + L-Aspartate 4-semialdehyde <=> 2-Oxoglutarate + L-2,4-Diaminobutanoate (R06977, EC 2.6.1.76). Catalysed by diaminobutyrate-2-oxoglutarate transaminase: ectB (CLM76_15280).
* Uroporphyrinogen I <=> Coproporphyrinogen I. Uroporphyrinogen I <=> Coproporphyrinogen I + 4 CO2 (R04972, EC 4.1.1.37). Catalysed by uroporphyrinogen decarboxylase: CLM76_06540.
* Heme <=> Heme O. Heme + H2O + trans,trans-Farnesyl diphosphate <=> Heme O + Diphosphate (R07411, EC 2.5.1.141). Catalysed by heme o synthase: CLM76_10795, CLM76_14705.
* Heme O <=> Heme A. Heme O + H2O + 2 Acceptor <=> Heme A + 2 Reduced acceptor (R07412, EC 1.17.99.9). Catalysed by heme a synthase: CLM76_14700.
* 3-Phospho-D-glycerate <=> 3-Phospho-D-glyceroyl phosphate. ATP + 3-Phospho-D-glycerate <=> ADP + 3-Phospho-D-glyceroyl phosphate (R01512, EC 2.7.2.3). Catalysed by phosphoglycerate kinase: pgk (CLM76_05125).
* 3-Phospho-D-glycerate <=> 3-Phosphonooxypyruvate. 3-Phospho-D-glycerate + NAD+ <=> 3-Phosphonooxypyruvate + NADH + H+ (R01513, EC 1.1.1.95). Catalysed by D-3-phosphoglycerate dehydrogenase / 2-oxoglutarate reductase: CLM76_06585, CLM76_06830.
* L-Serine <=> Pyruvate. L-Serine <=> Pyruvate + Ammonia (R00220, EC 4.3.1.17, 4.3.1.19). Catalysed by L-serine dehydratase: CLM76_01415; threonine dehydratase: ilvA (CLM76_05270).
* L-Serine <=> O-Phospho-L-serine. O-Phospho-L-serine + H2O <=> L-Serine + Orthophosphate (R00582, EC 3.1.3.3). Catalysed by phosphoserine phosphatase: serB (CLM76_17370).
* O-Phospho-L-serine <=> 3-Phosphonooxypyruvate. O-Phospho-L-serine + 2-Oxoglutarate <=> 3-Phosphonooxypyruvate + L-Glutamate (R04173, EC 2.6.1.52). Catalysed by phosphoserine aminotransferase: CLM76_15725.
* L-Cystathionine <=> L-Homocysteine. L-Cystathionine + H2O <=> L-Homocysteine + Ammonia + Pyruvate (R01286, EC 4.4.1.13). Catalysed by cysteine-S-conjugate beta-lyase: CLM76_03410.
* L-Homocysteine <=> L-Methionine. 5-Methyltetrahydrofolate + L-Homocysteine <=> Tetrahydrofolate + L-Methionine (R00946, EC 2.1.1.13). Catalysed by 5-methyltetrahydrofolate--homocysteine methyltransferase: CLM76_15210.
* 2-(2'-Methylthio)ethylmalic acid <=> 3-(2'-Methylthio)ethylmalic acid (R08620, EC 4.2.1.170). Catalysed by 3-isopropylmalate/(R)-2-methylmalate dehydratase large subunit: leuC.
* 2-Oxo-5-methylthiopentanoic acid <=> Homomethionine. 2-Oxo-5-methylthiopentanoic acid + L-Amino acid <=> Homomethionine + 2-Oxo acid (R08622, EC 2.6.1.-). Catalysed by branched-chain amino acid aminotransferase: CLM76_08760, CLM76_09580.
* L-Homocysteine <=> L-Methionine. 5-Methyltetrahydropteroyltri-L-glutamate + L-Homocysteine <=> Tetrahydropteroyltri-L-glutamate + L-Methionine (R04405, EC 2.1.1.14). Catalysed by 5-methyltetrahydropteroyltriglutamate--homocysteine methyltransferase: CLM76_00930.
* D-Glycerate <=> 2-Phospho-D-glycerate. D-Glycerate + ATP <=> 2-Phospho-D-glycerate + ADP (R08572, EC 2.7.1.165). Catalysed by glycerate 2-kinase: CLM76_02750.
* 2-Phospho-D-glycerate <=> Phosphoenolpyruvate. 2-Phospho-D-glycerate <=> Phosphoenolpyruvate + H2O (R00658, EC 4.2.1.11). Catalysed by enolase 1/2/3: CLM76_09900.
* 2-Phospho-D-glycerate <=> 3-Phospho-D-glycerate (R01518, EC 5.4.2.11, 5.4.2.12). Catalysed by 2,3-bisphosphoglycerate-independent phosphoglycerate mutase: CLM76_05220; 2,3-bisphosphoglycerate-dependent phosphoglycerate mutase: CLM76_06500.
* Ammonia <=> L-Glutamine. L-Glutamine + H2O <=> L-Glutamate + Ammonia (R00256, EC 3.5.1.2, 6.3.5.5). Catalysed by glutaminase: CLM76_13705; carbamoyl-phosphate synthase large subunit: carB; carbamoyl-phosphate synthase small subunit: CLM76_03700.
* L-Proline <=> (S)-1-Pyrroline-5-carboxylate. L-Proline + NAD+ <=> (S)-1-Pyrroline-5-carboxylate + NADH + H+ (R01248, EC 1.5.1.2). Catalysed by pyrroline-5-carboxylate reductase: CLM76_03520.
* L-Proline <=> (S)-1-Pyrroline-5-carboxylate. L-Proline + NADP+ <=> (S)-1-Pyrroline-5-carboxylate + NADPH + H+ (R01251, EC 1.5.1.2). Catalysed by pyrroline-5-carboxylate reductase: CLM76_03520.
* L-Proline <=> (S)-1-Pyrroline-5-carboxylate. L-Proline + Quinone <=> (S)-1-Pyrroline-5-carboxylate + Hydroquinone (R01253, EC 1.5.5.2). Catalysed by RHH-type transcriptional regulator, proline utilization regulon repressor / proline dehydrogenase / delta 1-pyrroline-5-carboxylate dehydrogenase: CLM76_13215.
* ATP + Glycerol <=> ADP + sn-Glycerol 3-phosphate (R00847, EC 2.7.1.30). Catalysed by glycerol kinase: glpK (CLM76_16135).
* Links D-Glyceraldehyde and D-Glycerate. D-Glyceraldehyde + NAD+ + H2O <=> D-Glycerate + NADH + H+ (R01752, EC 1.2.1.3). Catalysed by aldehyde dehydrogenase (NAD+): CLM76_07590.
* CDP-diacylglycerol <=> Phosphatidylserine. CDP-diacylglycerol + L-Serine <=> CMP + Phosphatidylserine (R01800, EC 2.7.8.8). Catalysed by CDP-diacylglycerol---serine O-phosphatidyltransferase: pssA (CLM76_03000).
* Phosphatidylserine <=> Phosphatidylethanolamine. Phosphatidylserine <=> Phosphatidylethanolamine + CO2 (R02055, EC 4.1.1.65). Catalysed by phosphatidylserine decarboxylase: psd (CLM76_17275).
* Phosphatidate <=> CDP-diacylglycerol. CTP + Phosphatidate <=> Diphosphate + CDP-diacylglycerol (R01799, EC 2.7.7.41). Catalysed by phosphatidate cytidylyltransferase: CLM76_08520.
* CDP-diacylglycerol <=> Phosphatidylcholine. CDP-diacylglycerol + Choline <=> CMP + Phosphatidylcholine (R05794, EC 2.7.8.24). Catalysed by phosphatidylcholine synthase: CLM76_07880.
* Phosphatidate <=> 1-Acyl-sn-glycerol 3-phosphate. Phosphatidate + CoA <=> 1-Acyl-sn-glycerol 3-phosphate + Acyl-CoA (R02241, EC 2.3.1.51). Catalysed by 1-acyl-sn-glycerol-3-phosphate acyltransferase: CLM76_03350, CLM76_04665.
* 1,2-Diacyl-sn-glycerol <=> Phosphatidate. ATP + 1,2-Diacyl-sn-glycerol <=> ADP + Phosphatidate (R02240, EC 2.7.1.107). Catalysed by diacylglycerol kinase (ATP): CLM76_02650.
* Phosphatidylcholine <=> (9Z,12Z,15Z)-Octadecatrienoic acid. Phosphatidylcholine + H2O <=> 1-Acyl-sn-glycero-3-phosphocholine + (9Z,12Z,15Z)-Octadecatrienoic acid (R07859, EC 3.1.1.4). Catalysed by phospholipase A1/A2: CLM76_12485.
* Phosphatidylcholine <=> (9Z,12Z,15Z)-Octadecatrienoic acid. Phosphatidylcholine + H2O <=> 2-Acyl-sn-glycero-3-phosphocholine + (9Z,12Z,15Z)-Octadecatrienoic acid (R07860, EC 3.1.1.32). Catalysed by phospholipase A1/A2: CLM76_12485.
* Phosphatidylethanolamine <=> Phosphatidyl-N-methylethanolamine. S-Adenosyl-L-methionine + Phosphatidylethanolamine <=> S-Adenosyl-L-homocysteine + Phosphatidyl-N-methylethanolamine (R02056, EC 2.1.1.17). Catalysed by phosphatidylethanolamine/phosphatidyl-N-methylethanolamine N-methyltransferase: CLM76_08910.
